One subsystem of Generic genome-scale metabolic model of Homo sapiens (QuantitativeBiology/ai-hackathon-humangem), a genome-scale metabolic model of Homo sapiens: 95 reactions and 69 genes.

1. Alpha-Mannosidase, EC 3.2.1.24
   (alpha-D-mannosyl)2-beta-D-mannosyl-N-acetylglucosamine + 2 H2O => beta-1,4-mannose-N-acetylglucosamine + 2 mannose  (cytosol)
   Genes: MAN2C1
   MetaNetX MNXR96148

2. Endo-Beta-N-Acetylglucosaminidase, EC 3.2.1.96
   de-Fuc form of PA6 (wo peptide linkage) + H2O => de-Fuc, GlcNAc removed PA6 (wo peptide linkage) + N-acetylglucosamine  (cytosol)
   Genes: ENGASE
   Evidence: PMID 12114544
   MetaNetX MNXR97919

3. Sialidase, EC 3.2.1.18
   de-Fuc, GlcNAc removed PA6 (wo peptide linkage) + 2 H2O => l2n2m2mn + 2 N-acetylneuraminate  (cytosol)
   Genes: NEU2 or NEU4
   Evidence: PMID 10191093
   MetaNetX MNXR104385

4. Endo-Beta-N-Acetylglucosaminidase, EC 3.2.1.96
   H2O + n2m2nm => n2m2nmn + N-acetylglucosamine  (cytosol)
   Genes: ENGASE
   Evidence: PMID 12114544
   MetaNetX MNXR97920

5. Endomannosidase (Glc1Man-Producing), Golgi Apparatus
   (alpha-D-Glucosyl)-(alpha-D-mannosyl)8-beta-D-mannosyl-diacetylchitobiosyl-L-asparagine (protein) + H2O => (alpha-D-mannosyl)7-beta-D-mannosyl-diacetylchitobiosyl-L-asparagine, isoform A (protein) + Glucose-1,3-Mannose Oligosaccharide  (Golgi apparatus)
   Evidence: PMID 11007802, 12770767
   MetaNetX MNXR97926

6. mannosyl-oligosaccharide 1,2-alpha-mannosidase, EC 3.2.1.113
   (alpha-D-mannosyl)7-beta-D-mannosyl-diacetylchitobiosyl-L-asparagine, isoform A (protein) + H2O => (alpha-D-mannosyl)6-beta-D-mannosyl-diacetylchitobiosyl-L-asparagine (protein) (A) + mannose  (Golgi apparatus)
   Genes: MAN1A1 or MAN1C1 or MAN1B1 or MAN1A2
   MetaNetX MNXR101646

7. mannosyl-oligosaccharide 1,2-alpha-mannosidase, EC 3.2.1.113
   (alpha-D-mannosyl)6-beta-D-mannosyl-diacetylchitobiosyl-L-asparagine (protein) (A) + H2O => (alpha-D-mannosyl)5-beta-D-mannosyl-diacetylchitobiosyl-L-asparagine (protein) (C) + mannose  (Golgi apparatus)
   Genes: MAN1A1 or MAN1C1 or MAN1B1 or MAN1A2
   MetaNetX MNXR101644

8. mannosyl-oligosaccharide 1,2-alpha-mannosidase, EC 3.2.1.113
   (alpha-D-mannosyl)5-beta-D-mannosyl-diacetylchitobiosyl-L-asparagine (protein) (C) + H2O => (alpha-D-mannosyl)4-beta-D-mannosyl-diacetylchitobiosyl-L-asparagine (protein) + mannose  (Golgi apparatus)
   Genes: MAN1A1 or MAN1C1 or MAN1B1 or MAN1A2
   MetaNetX MNXR101638

9. alpha-1,3-mannosyl-glycoprotein 2-beta-N-acetylglucosaminyltransferase, EC 2.4.1.101
   (alpha-D-mannosyl)4-beta-D-mannosyl-diacetylchitobiosyl-L-asparagine (protein) + UDP-N-acetylglucosamine => H+ + nm4masn + UDP  (Golgi apparatus)
   Genes: MGAT1
   MetaNetX MNXR101288

10. mannosyl-oligosaccharide 1,3-1,6-alpha-mannosidase (nm4masn), EC 3.2.1.114
   2 H2O + nm4masn => 2 mannose + nm2masn  (Golgi apparatus)
   Genes: MAN2A1 or MAN2A2
   MetaNetX MNXR101283

11. alpha-1,6-mannosyl-glycoprotein 2-beta-N-acetylglucosaminyltransferase (nm2masn), EC 2.4.1.143
   nm2masn + UDP-N-acetylglucosamine => H+ + n2m2masn + UDP  (Golgi apparatus)
   Genes: MGAT2
   MetaNetX MNXR101310

12. beta-1,4-mannosyl-glycoprotein 4-beta-N-acetylglucosaminyltransferase (n2m2masn), EC 2.4.1.144
   n2m2masn + UDP-N-acetylglucosamine => H+ + n2m2nmasn + UDP  (Golgi apparatus)
   Genes: MGAT3
   Rhea 15509; KEGG R05986; MetaNetX MNXR101293, MNXR109977

13. n2m2masn to G00020 conversion, EC 2.4.1.145
   n2m2masn + UDP-N-acetylglucosamine => G00020 + H+ + UDP  (Golgi apparatus)
   Genes: MGAT4A or MGAT4B or MGAT4C
   Rhea 16057; KEGG R05987; MetaNetX MNXR109978

14. alpha-1,6-mannosylglycoprotein 6-beta-N-acetylglucosaminyltransferase (G00020), EC 2.4.1.155
   G00020 + UDP-N-acetylglucosamine => G00021 + H+ + UDP  (Golgi apparatus)
   Genes: MGAT5
   Rhea 16921; KEGG R05991; MetaNetX MNXR109982

15. MGAT4 (G00021), EC 2.4.1.201
   G00021 + UDP-N-acetylglucosamine => G00022 + H+ + UDP  (Golgi apparatus)
   Genes: MGAT4C
   Evidence: PMID 10570912
   Rhea 19945; KEGG R05992; MetaNetX MNXR109983

16. fucosyltransferase (GDP-L-fucose), EC 2.4.1.68
   GDP-L-fucose + n2m2masn => fn2m2masn + GDP + H+  (Golgi apparatus)
   Genes: FUT8
   MetaNetX MNXR99085

17. beta-N-acetylglucosaminylglycopeptide beta-1,4-galactosyltransferase (fn2m2masn), EC 2.4.1.38
   fn2m2masn + 2 UDP-galactose => 2 H+ + l2fn2m2masn + 2 UDP  (Golgi apparatus)
   Genes: B4GALT1 or B4GALT2 or B4GALT5 or B4GALT3
   MetaNetX MNXR99822

18. beta-galactoside alpha-(2,6)-sialyltransferase (CMP-N-acetylneuraminate), EC 2.4.3.1
   2 CMP-N-acetylneuraminate + l2fn2m2masn => 2 CMP + 2 H+ + PA6  (Golgi apparatus)
   Genes: ST6GAL1 or ST6GAL2
   MetaNetX MNXR104148

19. n2m2masn to n3m2masn conversion, EC 2.4.1.145
   n2m2masn + UDP-N-acetylglucosamine => H+ + n3m2masn + UDP  (Golgi apparatus)
   Genes: MGAT4A or MGAT4B or MGAT4C
   MetaNetX MNXR101292

20. alpha-1,6-mannosylglycoprotein 6-beta-N-acetylglucosaminyltransferase (n3m2masn), EC 2.4.1.155
   n3m2masn + UDP-N-acetylglucosamine => H+ + n4m2masn + UDP  (Golgi apparatus)
   Genes: MGAT5
   MetaNetX MNXR101308

21. n4m2masn to n5m2masn conversion
   n4m2masn + UDP-N-acetylglucosamine => H+ + n5m2masn + UDP  (Golgi apparatus)
   MetaNetX MNXR101304

22. mannosyl-oligosaccharide 1,2-alpha-mannosidase, EC 3.2.1.113
   (alpha-D-mannosyl)7-beta-D-mannosyl-diacetylchitobiosyl-L-asparagine, isoform A (protein) + H2O => (alpha-D-mannosyl)6-beta-D-mannosyl-diacetylchitobiosyl-L-asparagine (protein) (C) + mannose  (Golgi apparatus)
   Genes: MAN1A1 or MAN1C1 or MAN1B1 or MAN1A2
   MetaNetX MNXR101649

23. mannosyl-oligosaccharide 1,2-alpha-mannosidase, EC 3.2.1.113
   (alpha-D-mannosyl)6-beta-D-mannosyl-diacetylchitobiosyl-L-asparagine (protein) (C) + H2O => (alpha-D-mannosyl)5-beta-D-mannosyl-diacetylchitobiosyl-L-asparagine (protein) (C) + mannose  (Golgi apparatus)
   Genes: MAN1A1 or MAN1C1 or MAN1B1 or MAN1A2
   MetaNetX MNXR101645

24. Endomannosidase (Glc2Man-Producing), Golgi Apparatus, EC 3.2.1.96
   (alpha-D-Glucosyl)2-(alpha-D-mannosyl)8-beta-D-mannosyl-diacetylchitobiosyl-L-asparagine (protein) + H2O => (alpha-D-mannosyl)7-beta-D-mannosyl-diacetylchitobiosyl-L-asparagine, isoform A (protein) + (2)[Glucose-1,3]-Mannose Oligosaccharide  (Golgi apparatus)
   Evidence: PMID 11007802, 12770767
   MetaNetX MNXR97927

25. Endomannosidase (Glc3Man-Producing), Golgi Apparatus, EC 3.2.1.96
   (alpha-D-Glucosyl)3-(alpha-D-mannosyl)8-beta-D-mannosyl-diacetylchitobiosyl-L-asparagine (protein) + H2O => (alpha-D-mannosyl)7-beta-D-mannosyl-diacetylchitobiosyl-L-asparagine, isoform A (protein) + Glucose-1,2-(2)[Glucose-1,3]-Mannose Oligosaccharide  (Golgi apparatus)
   Evidence: PMID 11007802, 12770767
   MetaNetX MNXR97928

26. Endomannosidase (M6Masnc-Producing), Golgi Apparatus, EC 3.2.1.96
   glucosyl-(alpha-D-mannosyl)7-beta-D-mannosyl-diacetylchitobiosyl-L-asparagine, isoform C (protein) + H2O => (alpha-D-mannosyl)6-beta-D-mannosyl-diacetylchitobiosyl-L-asparagine (protein) (C) + Glucose-1,3-Mannose Oligosaccharide  (Golgi apparatus)
   Evidence: PMID 11007802
   MetaNetX MNXR97929

27. Endomannosidase (M6Masnb2-Producing), Golgi Apparatus, EC 3.2.1.96
   glucosyl-(alpha-D-mannosyl)7-beta-D-mannosyl-diacetylchitobiosyl-L-asparagine, isoform B (protein) + H2O => (alpha-D-mannosyl)6-beta-D-mannosyl-diacetylchitobiosyl-L-asparagine (protein) (B2) + Glucose-1,3-Mannose Oligosaccharide  (Golgi apparatus)
   MetaNetX MNXR97930

28. mannosyl-oligosaccharide 1,2-alpha-mannosidase, EC 3.2.1.113
   (alpha-D-mannosyl)6-beta-D-mannosyl-diacetylchitobiosyl-L-asparagine (protein) (B2) + H2O => (alpha-D-mannosyl)5-beta-D-mannosyl-diacetylchitobiosyl-L-asparagine (protein) (B1) + mannose  (Golgi apparatus)
   Genes: MAN1A1 or MAN1C1 or MAN1B1 or MAN1A2
   MetaNetX MNXR101642

29. mannosyl-oligosaccharide 1,2-alpha-mannosidase, EC 3.2.1.113
   (alpha-D-mannosyl)5-beta-D-mannosyl-diacetylchitobiosyl-L-asparagine (protein) (B1) + H2O => (alpha-D-mannosyl)4-beta-D-mannosyl-diacetylchitobiosyl-L-asparagine (protein) + mannose  (Golgi apparatus)
   Genes: MAN1A1 or MAN1C1 or MAN1B1 or MAN1A2
   MetaNetX MNXR101639

30. mannosyl-oligosaccharide 1,2-alpha-mannosidase, EC 3.2.1.113
   (alpha-D-mannosyl)6-beta-D-mannosyl-diacetylchitobiosyl-L-asparagine (protein) (B2) + H2O => (alpha-D-mannosyl)5-beta-D-mannosyl-diacetylchitobiosyl-L-asparagine (protein) (B2) + mannose  (Golgi apparatus)
   Genes: MAN1A1 or MAN1C1 or MAN1B1 or MAN1A2
   MetaNetX MNXR101643

31. mannosyl-oligosaccharide 1,2-alpha-mannosidase, EC 3.2.1.113
   (alpha-D-mannosyl)5-beta-D-mannosyl-diacetylchitobiosyl-L-asparagine (protein) (B2) + H2O => (alpha-D-mannosyl)4-beta-D-mannosyl-diacetylchitobiosyl-L-asparagine (protein) + mannose  (Golgi apparatus)
   Genes: MAN1A1 or MAN1C1 or MAN1B1 or MAN1A2
   MetaNetX MNXR101640

32. Endomannosidase (M5Masnb1-Producing), Golgi Apparatus, EC 3.2.1.96
   glucosyl-(alpha-D-mannosyl)6-beta-D-mannosyl-diacetylchitobiosyl-L-asparagine (protein) + H2O => (alpha-D-mannosyl)5-beta-D-mannosyl-diacetylchitobiosyl-L-asparagine (protein) (B1) + Glucose-1,3-Mannose Oligosaccharide  (Golgi apparatus)
   MetaNetX MNXR97931

33. (2E,6E)-farnesyl diphosphate synthase (dimethylallyl-PP), EC 2.5.1.10
   dimethylallyl-PP + farnesyl-PP => PPi + trans,trans,cis-geranyl-geranyl-pp  (cytosol)
   Genes: GGPS1 or FDPS
   Evidence: PMID 9741684, 9054372
   MetaNetX MNXR206687

34. dehydrodolichyl diphosphate synthase subunit (isopentenyl-pPP), EC 2.5.1.87
   16 isopentenyl-pPP + trans,trans,cis-geranyl-geranyl-pp => dehydrodolichol-diphosphate + 16 PPi  (cytosol)
   Genes: DHDDS
   Rhea 53008; KEGG R05556

35. dehydrodolichol-diphosphate hydrolysis
   dehydrodolichol-diphosphate + H2O => dehydrodolichol-phosphate + H+ + Pi  (cytosol)

36. dehydrodolichol-phosphate hydrolysis
   dehydrodolichol-phosphate + H2O => dehydrodolichol + Pi  (cytosol)

37. dehydrodolichol reduction
   dehydrodolichol + H+ + NADPH => dolichol + NADP+  (cytosol)

38. Dolichol Diffusion, Human (Uterus), EC 3.6.1.43
   dolichol [endoplasmic reticulum] <=> dolichol [cytosol]
   MetaNetX MNXR142800

39. CTP:dolichol O-phosphotransferase, EC 2.7.1.108
   CTP + dolichol => CDP + dolichyl-phosphate + H+  (cytosol)
   Genes: DOLK
   Rhea 13133; KEGG R01018; MetaNetX MNXR147136

40. UDPglucose:Dolichyl-Phosphate Beta-D-Glucosyltransferase (Liver), EC 2.4.1.117
   dolichyl-phosphate + UDP-glucose => dolichyl-D-glucosyl-phosphate + UDP  (cytosol)
   Genes: ALG5
   Evidence: PMID 8280060

41. Dolichyl Beta-D-Glucosyl Phosphate Flippase (Liver)
   dolichyl-D-glucosyl-phosphate [cytosol] => dolichyl-D-glucosyl-phosphate [endoplasmic reticulum]
   Evidence: PMID 12137737
   MetaNetX MNXR142795

42. ALG6 alpha-1,3-glucosyltransferase, EC 2.4.1.267
   dolichyl-D-glucosyl-phosphate + G00007 => dolichyl-phosphate + G10598 + H+  (endoplasmic reticulum)
   Genes: ALG6
   Rhea 30635; KEGG R06262; MetaNetX MNXR110096

43. ALG10 alpha-1,2-glucosyltransferase (dolichyl-phosphate), EC 2.4.1.256
   dolichyl-phosphate + H2O => dolichol + Pi  (endoplasmic reticulum)
   Genes: ALG10
   KEGG R01003; MetaNetX MNXR147118

44. UDPglucose:dolichyl-phosphate beta-D-glucosyltransferase, EC 2.4.1.117
   dolichyl-phosphate + UDP-glucose => dolichyl-D-glucosyl-phosphate + UDP  (endoplasmic reticulum)
   Genes: ALG5
   Rhea 15401; KEGG R01005

45. ALG8 alpha-1,3-glucosyltransferase, EC 2.4.1.265
   dolichyl-D-glucosyl-phosphate + G10598 => dolichyl-phosphate + G10599 + H+  (endoplasmic reticulum)
   Genes: ALG8
   Rhea 31307; KEGG R06263; MetaNetX MNXR110097

46. dolichyl-D-glucosyl-phosphate to G00008 conversion, EC 2.4.1.256
   dolichyl-D-glucosyl-phosphate + G10599 => (Glc)3 (GlcNAc)2 (Man)9 (PP-Dol)1 + dolichyl-phosphate + H+  (endoplasmic reticulum)
   Genes: ALG10 or ALG10B or ALG8
   Rhea 29543; KEGG R06264; MetaNetX MNXR110098

47. dolichyl-diphosphooligosaccharide-protein glycotransferase (G00008), EC 2.4.99.18
   (Glc)3 (GlcNAc)2 (Man)9 (PP-Dol)1 + [protein]-L-asparagine => (alpha-D-Glucosyl)3-(alpha-D-mannosyl)8-beta-D-mannosyl-diacetylchitobiosyl-L-asparagine (protein) + dolichyl-diphosphate + H+  (endoplasmic reticulum)
   Genes: (RPN2 and DAD1 and STT3A and RPN1 and DDOST) or (TUSC3 and RPN2 and DAD1 and STT3B and RPN1 and DDOST)

48. mannosyl-oligosaccharide glucosidase, EC 3.2.1.106
   (alpha-D-Glucosyl)3-(alpha-D-mannosyl)8-beta-D-mannosyl-diacetylchitobiosyl-L-asparagine (protein) + H2O => (alpha-D-Glucosyl)2-(alpha-D-mannosyl)8-beta-D-mannosyl-diacetylchitobiosyl-L-asparagine (protein) + glucose  (endoplasmic reticulum)
   Genes: MOGS
   MetaNetX MNXR101502

49. glucosidase II alpha subunit, EC 3.2.1.84
   (alpha-D-Glucosyl)2-(alpha-D-mannosyl)8-beta-D-mannosyl-diacetylchitobiosyl-L-asparagine (protein) + H2O => (alpha-D-Glucosyl)-(alpha-D-mannosyl)8-beta-D-mannosyl-diacetylchitobiosyl-L-asparagine (protein) + glucose  (endoplasmic reticulum)
   Genes: GANAB
   MetaNetX MNXR101506

50. (alpha-D-Glucosyl)-(alpha-D... hydrolysis
   (alpha-D-Glucosyl)-(alpha-D-mannosyl)8-beta-D-mannosyl-diacetylchitobiosyl-L-asparagine (protein) + H2O => glucosyl-(alpha-D-mannosyl)7-beta-D-mannosyl-diacetylchitobiosyl-L-asparagine, isoform C (protein) + mannose  (endoplasmic reticulum)
   MetaNetX MNXR101381

51. mannosyl-oligosaccharide 1,2-alpha-mannosidase, EC 3.2.1.113
   glucosyl-(alpha-D-mannosyl)7-beta-D-mannosyl-diacetylchitobiosyl-L-asparagine, isoform C (protein) + H2O => glucosyl-(alpha-D-mannosyl)6-beta-D-mannosyl-diacetylchitobiosyl-L-asparagine (protein) + mannose  (endoplasmic reticulum)
   Genes: MAN1A1 or MAN1C1 or MAN1B1 or MAN1A2
   MetaNetX MNXR101378

52. mannosyl-oligosaccharide 1,2-alpha-mannosidase, EC 3.2.1.113
   (alpha-D-Glucosyl)-(alpha-D-mannosyl)8-beta-D-mannosyl-diacetylchitobiosyl-L-asparagine (protein) + H2O => glucosyl-(alpha-D-mannosyl)7-beta-D-mannosyl-diacetylchitobiosyl-L-asparagine, isoform B (protein) + mannose  (endoplasmic reticulum)
   Genes: MAN1A1 or MAN1C1 or MAN1B1 or MAN1A2
   MetaNetX MNXR101379

53. glucosyl-(alpha-D-mannosyl)7... hydrolysis
   glucosyl-(alpha-D-mannosyl)7-beta-D-mannosyl-diacetylchitobiosyl-L-asparagine, isoform B (protein) + H2O => glucosyl-(alpha-D-mannosyl)6-beta-D-mannosyl-diacetylchitobiosyl-L-asparagine (protein) + mannose  (endoplasmic reticulum)
   MetaNetX MNXR101380

54. (alpha-D-Glucosyl)-(alpha-D... hydrolysis
   (alpha-D-Glucosyl)-(alpha-D-mannosyl)8-beta-D-mannosyl-diacetylchitobiosyl-L-asparagine (protein) + H2O => (alpha-D-mannosyl)8-beta-D-mannosyl-diacetylchitobiosyl-L-asparagine (protein) + glucose  (endoplasmic reticulum)
   MetaNetX MNXR101511

55. mannosyl-oligosaccharide 1,2-alpha-mannosidase, EC 3.2.1.113
   (alpha-D-mannosyl)8-beta-D-mannosyl-diacetylchitobiosyl-L-asparagine (protein) + H2O => (alpha-D-mannosyl)7-beta-D-mannosyl-diacetylchitobiosyl-L-asparagine, isoform B (protein) + mannose  (endoplasmic reticulum)
   Genes: MAN1A1 or MAN1C1 or MAN1B1 or MAN1A2
   MetaNetX MNXR101652

56. Dolichyl-diphosphate phosphohydrolase, EC 3.6.1.43
   dolichyl-diphosphate + H2O => dolichyl-phosphate + H+ + Pi  (endoplasmic reticulum)
   Genes: DOLPP1
   Rhea 14385; KEGG R01004; MetaNetX MNXR147121

57. dolichyl-D-glucosyl-phosphate hydrolysis
   dolichyl-D-glucosyl-phosphate + H2O => dolichyl-phosphate + glucose + H+  (endoplasmic reticulum)
   KEGG R01006; MetaNetX MNXR147124

58. dolichyl-phosphate N-acetylglucosaminephosphotransferase (dolichyl-phosphate), EC 2.7.8.15
   dolichyl-phosphate + UDP-N-acetylglucosamine => N-acetyl-D-glucosaminyldiphosphodolichol + UMP  (cytosol)
   Genes: DPAGT1
   KEGG R05969; MetaNetX MNXR147127

59. N-acetylglucosaminyldiphosphodolichol N-acetylglucosaminyltransferase, EC 2.4.1.141
   N-acetyl-D-glucosaminyldiphosphodolichol + UDP-N-acetylglucosamine => H+ + N,N-chitobiosyldiphosphodolichol + UDP  (cytosol)
   Genes: ALG13 or ALG14
   KEGG R05970; MetaNetX MNXR145028

60. ALG1 chitobiosyldiphosphodolichol beta-mannosyltransferase (GDP-mannose), EC 2.4.1.142
   GDP-mannose + N,N-chitobiosyldiphosphodolichol => beta-D-mannosyldiacetylchitobiosyldiphosphodolichol + GDP + H+  (cytosol)
   Genes: ALG1
   KEGG R05972; MetaNetX MNXR148774

61. GDPmannose:glycolipid 1,3-alpha-D-mannosyltransferase, EC 2.4.1.132
   beta-D-mannosyldiacetylchitobiosyldiphosphodolichol + GDP-mannose => alpha-D-mannosyl-beta-D-mannosyl-diacetylchitobiosyldiphosphodolichol + GDP + H+  (cytosol)
   Genes: ALG2
   Rhea 29515; KEGG R05002; MetaNetX MNXR149100

62. ALG2 alpha-1,3/1,6-mannosyltransferase, EC 2.4.1.257
   alpha-D-mannosyl-beta-D-mannosyl-diacetylchitobiosyldiphosphodolichol + GDP-mannose => G00005 + GDP + H+  (cytosol)
   Genes: ALG2
   Rhea 29519; KEGG R06238; MetaNetX MNXR110084

63. GDP-mannose:glycolipid 1,2-alpha-D-mannosyltransferase, EC 2.4.1.131
   G00005 + GDP-mannose => G10526 + GDP + H+  (cytosol)
   Genes: ALG11
   Rhea 29523; KEGG R06127; MetaNetX MNXR110030

64. GDP-mannose:glycolipid 1,2-alpha-D-mannosyltransferase, EC 2.4.1.131
   G10526 + GDP-mannose => G00006 + GDP + H+  (cytosol)
   Genes: ALG11
   KEGG R06128; MetaNetX MNXR110031

65. GDPmannose:dolichyl-phosphate O-beta-D-mannosyltransferase, EC 2.4.1.83
   dolichyl-phosphate + GDP-mannose => dolichyl-phosphate-D-mannose + GDP  (cytosol)
   Genes: (DPM1 and DPM2 and DPM3) or ALG12
   Rhea 21184; KEGG R01009; MetaNetX MNXR147131

66. Dolichyl-diphosphate phosphohydrolase, EC 3.6.1.43
   dolichyl-diphosphate + H2O => dolichyl-phosphate + H+ + Pi  (cytosol)
   Genes: DOLPP1
   Rhea 14385; KEGG R01004; MetaNetX MNXR147121

67. ALG3 alpha-1,3-mannosyltransferase (dolichyl-phosphate-D-mannose), EC 2.4.1.258
   dolichyl-phosphate-D-mannose + G00006 => dolichyl-phosphate + G10595 + H+  (endoplasmic reticulum)
   Genes: ALG3
   Rhea 29527; KEGG R06258; MetaNetX MNXR110092

68. dolichyl-P-Man:Man6GlcNAc2-PP-dolichol alpha-1,2-mannosyltransferase, EC 2.4.1.259
   dolichyl-phosphate-D-mannose + G10595 => dolichyl-phosphate + G10596 + H+  (endoplasmic reticulum)
   Genes: (DPM1 and DPM2 and DPM3) or ALG9
   Rhea 29531; KEGG R06259; MetaNetX MNXR110093

69. dolichyl-P-Man:Man7GlcNAc2-PP-dolichol alpha-1,6-mannosyltransferase, EC 2.4.1.260
   dolichyl-phosphate-D-mannose + G10596 => dolichyl-phosphate + G10597 + H+  (endoplasmic reticulum)
   Genes: ALG12 or ALG3
   Rhea 29535; KEGG R06260; MetaNetX MNXR110094

70. ALG9 alpha-1,2-mannosyltransferase (dolichyl-phosphate-D-mannose), EC 2.4.1.261
   dolichyl-phosphate-D-mannose + G10597 => dolichyl-phosphate + G00007 + H+  (endoplasmic reticulum)
   Genes: ALG9
   Rhea 29539; KEGG R06261; MetaNetX MNXR110095

71. (alpha-D-Glucosyl)3-(alpha-D... hydrolysis
   (alpha-D-Glucosyl)3-(alpha-D-mannosyl)8-beta-D-mannosyl-diacetylchitobiosyl-L-asparagine (protein) + 4 H2O => (alpha-D-mannosyl)7-beta-D-mannosyl-diacetylchitobiosyl-L-asparagine, isoform A (protein) + 3 glucose + mannose  (Golgi apparatus)
   MetaNetX MNXR97928

72. (alpha-D-Glucosyl)2-(alpha-D... hydrolysis
   (alpha-D-Glucosyl)2-(alpha-D-mannosyl)8-beta-D-mannosyl-diacetylchitobiosyl-L-asparagine (protein) + 3 H2O => (alpha-D-mannosyl)7-beta-D-mannosyl-diacetylchitobiosyl-L-asparagine, isoform A (protein) + 2 glucose + mannose  (Golgi apparatus)
   MetaNetX MNXR97927

73. (alpha-D-Glucosyl)-(alpha-D... hydrolysis
   (alpha-D-Glucosyl)-(alpha-D-mannosyl)8-beta-D-mannosyl-diacetylchitobiosyl-L-asparagine (protein) + 2 H2O => (alpha-D-mannosyl)7-beta-D-mannosyl-diacetylchitobiosyl-L-asparagine, isoform A (protein) + glucose + mannose  (Golgi apparatus)
   MetaNetX MNXR97926

74. glucosyl-(alpha-D-mannosyl)7... hydrolysis
   glucosyl-(alpha-D-mannosyl)7-beta-D-mannosyl-diacetylchitobiosyl-L-asparagine, isoform C (protein) + 2 H2O => (alpha-D-mannosyl)6-beta-D-mannosyl-diacetylchitobiosyl-L-asparagine (protein) (C) + glucose + mannose  (Golgi apparatus)
   MetaNetX MNXR97929

75. glucosyl-(alpha-D-mannosyl)7... hydrolysis
   glucosyl-(alpha-D-mannosyl)7-beta-D-mannosyl-diacetylchitobiosyl-L-asparagine, isoform B (protein) + 2 H2O => (alpha-D-mannosyl)6-beta-D-mannosyl-diacetylchitobiosyl-L-asparagine (protein) (B2) + glucose + mannose  (Golgi apparatus)
   MetaNetX MNXR97930

76. glucosyl-(alpha-D-mannosyl)6... hydrolysis
   glucosyl-(alpha-D-mannosyl)6-beta-D-mannosyl-diacetylchitobiosyl-L-asparagine (protein) + 2 H2O => (alpha-D-mannosyl)5-beta-D-mannosyl-diacetylchitobiosyl-L-asparagine (protein) (B1) + glucose + mannose  (Golgi apparatus)
   MetaNetX MNXR97931

77. mannosyl-oligosaccharide 1,2-alpha-mannosidase, EC 3.2.1.113
   (alpha-D-mannosyl)8-beta-D-mannosyl-diacetylchitobiosyl-L-asparagine (protein) + H2O => (alpha-D-mannosyl)7-beta-D-mannosyl-diacetylchitobiosyl-L-asparagine, isoform A (protein) + mannose  (Golgi apparatus)
   Genes: MAN1A1 or MAN1C1 or MAN1B1 or MAN1A2
   MetaNetX MNXR101651

78. mannosyl-oligosaccharide 1,2-alpha-mannosidase, EC 3.2.1.113
   (alpha-D-mannosyl)8-beta-D-mannosyl-diacetylchitobiosyl-L-asparagine (protein) + H2O => (alpha-D-mannosyl)7-beta-D-mannosyl-diacetylchitobiosyl-L-asparagine, isoform C (protein) + mannose  (Golgi apparatus)
   Genes: MAN1A1 or MAN1C1 or MAN1B1 or MAN1A2
   MetaNetX MNXR101653

79. mannosyl-oligosaccharide 1,2-alpha-mannosidase, EC 3.2.1.113
   (alpha-D-mannosyl)7-beta-D-mannosyl-diacetylchitobiosyl-L-asparagine, isoform C (protein) + H2O => (alpha-D-mannosyl)6-beta-D-mannosyl-diacetylchitobiosyl-L-asparagine (protein) (C) + mannose  (Golgi apparatus)
   Genes: MAN1A1 or MAN1C1 or MAN1B1 or MAN1A2
   MetaNetX MNXR101650

80. mannosyl-oligosaccharide 1,2-alpha-mannosidase, EC 3.2.1.113
   (alpha-D-mannosyl)7-beta-D-mannosyl-diacetylchitobiosyl-L-asparagine, isoform B (protein) + H2O => (alpha-D-mannosyl)6-beta-D-mannosyl-diacetylchitobiosyl-L-asparagine (protein) (B1) + mannose  (Golgi apparatus)
   Genes: MAN1A1 or MAN1C1 or MAN1B1 or MAN1A2
   MetaNetX MNXR101647

81. mannosyl-oligosaccharide 1,2-alpha-mannosidase, EC 3.2.1.113
   (alpha-D-mannosyl)6-beta-D-mannosyl-diacetylchitobiosyl-L-asparagine (protein) (B1) + H2O => (alpha-D-mannosyl)5-beta-D-mannosyl-diacetylchitobiosyl-L-asparagine (protein) (B1) + mannose  (Golgi apparatus)
   Genes: MAN1A1 or MAN1C1 or MAN1B1 or MAN1A2
   MetaNetX MNXR101641

82. mannosyl-oligosaccharide 1,2-alpha-mannosidase, EC 3.2.1.113
   (alpha-D-mannosyl)7-beta-D-mannosyl-diacetylchitobiosyl-L-asparagine, isoform B (protein) + H2O => (alpha-D-mannosyl)6-beta-D-mannosyl-diacetylchitobiosyl-L-asparagine (protein) (B2) + mannose  (Golgi apparatus)
   Genes: MAN1A1 or MAN1C1 or MAN1B1 or MAN1A2
   MetaNetX MNXR101648

83. alpha-L-fucosidase (PA6), EC 3.2.1.51
   H2O + PA6 => 6-deoxy-L-galactose + de-Fuc form of PA6  (extracellular)
   Genes: FUCA2 or FUCA1
   MetaNetX MNXR99684

84. alpha-L-fucosidase (PA6), EC 3.2.1.51
   H2O + PA6 => 6-deoxy-L-galactose + de-Fuc form of PA6  (lysosome)
   Genes: FUCA2 or FUCA1
   MetaNetX MNXR99684

85. aspartylglucosaminidase (de-Fuc form of PA6), EC 3.5.1.26
   de-Fuc form of PA6 + H2O => [protein]-L-asparagine + de-Fuc form of PA6 (wo peptide linkage)  (lysosome)
   Genes: AGA
   MetaNetX MNXR100045

86. endo-beta-N-acetylglucosaminidase (de-Fuc form of PA6 (wo peptide linkage)), EC 3.2.1.96
   de-Fuc form of PA6 (wo peptide linkage) + H2O => de-Fuc, GlcNAc removed PA6 (wo peptide linkage) + N-acetylglucosamine  (lysosome)
   Genes: ENGASE
   MetaNetX MNXR97919

87. carboxypeptidase C (de-Fuc, GlcNAc removed PA6 (wo peptide linkage)), EC 3.4.16.5, 3.2.1.18, 3.2.1.23
   de-Fuc, GlcNAc removed PA6 (wo peptide linkage) + 2 H2O => l2n2m2mn + 2 N-acetylneuraminate  (lysosome)
   Genes: CTSA or NEU2 or NEU3 or GLB1 or NEU4 or NEU1
   MetaNetX MNXR104385

88. N-acetylgalactosamine-6-sulfatase (l2n2m2mn), EC 3.1.6.4, 3.2.1.18, 3.2.1.23, 3.4.16.5
   2 H2O + l2n2m2mn => 2 galactose + n2m2mn  (lysosome)
   Genes: CTSA and GALNS and GLB1 and NEU1
   MetaNetX MNXR99944

89. beta-N-acetylhexosaminidase (n2m2mn), EC 3.2.1.52
   2 H2O + n2m2mn => (alpha-D-mannosyl)2-beta-D-mannosyl-N-acetylglucosamine + 2 N-acetylglucosamine  (lysosome)
   Genes: HEXB or HEXD or HEXA
   MetaNetX MNXR95629

90. alpha-mannosidase ((alpha-D-mannosyl)2-beta-D-mannosyl-N-acetylglucosamine), EC 3.2.1.24
   (alpha-D-mannosyl)2-beta-D-mannosyl-N-acetylglucosamine + 2 H2O => beta-1,4-mannose-N-acetylglucosamine + 2 mannose  (lysosome)
   Genes: MAN2B2 or MAN2B1 or MAN2C1
   MetaNetX MNXR96148

91. mannosidase beta (beta-1,4-mannose-N-acetylglucosamine), EC 3.2.1.25
   beta-1,4-mannose-N-acetylglucosamine + H2O => mannose + N-acetylglucosamine  (lysosome)
   Genes: MANBA
   MetaNetX MNXR96372

92. aspartylglucosaminidase (n2m2nmasn), EC 3.5.1.26
   H2O + n2m2nmasn => [protein]-L-asparagine + n2m2nm  (lysosome)
   Genes: AGA
   MetaNetX MNXR100043

93. endo-beta-N-acetylglucosaminidase (n2m2nm), EC 3.2.1.96
   H2O + n2m2nm => n2m2nmn + N-acetylglucosamine  (lysosome)
   Genes: ENGASE
   MetaNetX MNXR97920

94. beta-N-acetylhexosaminidase (n2m2nmn), EC 3.2.1.52
   3 H2O + n2m2nmn => (alpha-D-mannosyl)2-beta-D-mannosyl-N-acetylglucosamine + 3 N-acetylglucosamine  (lysosome)
   Genes: HEXB or HEXD
   MetaNetX MNXR95627

95. tetrahydrofolate synthase (farnesyl-PP), EC 6.3.2.17
   farnesyl-PP + isopentenyl-pPP => PPi + trans,trans,cis-geranyl-geranyl-pp  (cytosol)
   MetaNetX MNXR198629

Genes: MAN2C1, ENGASE, GGPS1, FDPS, NEU2, NEU4, ALG5, DHDDS, DOLPP1, ALG10, DOLK, DPAGT1, ALG13, ALG14, ALG1, ALG2, ALG11, DPM1, DPM2, DPM3, ALG12, ALG3, ALG9, ALG6, ALG8, ALG10B, RPN2, DAD1, STT3A, RPN1, DDOST, TUSC3, STT3B, MOGS, GANAB, MAN1A1, MAN1C1, MAN1B1, MAN1A2, MGAT1, MAN2A1, MAN2A2, MGAT2, MGAT3, MGAT4A, MGAT4B, MGAT4C, MGAT5, FUT8, B4GALT1, B4GALT2, B4GALT5, B4GALT3, ST6GAL1, ST6GAL2, MAN2B2, MAN2B1, MANBA, AGA, CTSA, NEU3, GLB1, NEU1, GALNS, HEXB, HEXD, HEXA, FUCA2, FUCA1

Subsystem: N-glycan metabolism